Pathway: Biosynthesis of amino acids - Caloenas nicobarica (Nicobar pigeon)
KEGG pathway cnic01230
Organism: Caloenas nicobarica (Nicobar pigeon) (Eukaryotes > Animals > Birds > other Neoaves)
Projected from a reference pathway through KEGG orthologs, so not all of it need apply to this organism.
Only part of this genome's gene assignments is listed here.
Class: Pathway map

[Glycolysis, core module involving three-carbon compounds (module M00002, complete in this genome)]
(1) Glycerone phosphate <=> D-Glyceraldehyde 3-phosphate. D-Glyceraldehyde 3-phosphate <=> Glycerone phosphate (R01015, EC 5.3.1.1). Catalysed by triosephosphate isomerase (TIM): TPI1 (136003164).
(2) D-Glyceraldehyde 3-phosphate <=> 3-Phospho-D-glyceroyl phosphate. D-Glyceraldehyde 3-phosphate + Orthophosphate + NAD+ <=> 3-Phospho-D-glyceroyl phosphate + NADH + H+ (R01061, EC 1.2.1.12). Catalysed by glyceraldehyde 3-phosphate dehydrogenase (phosphorylating): GAPDH (135984386).
(3) 3-Phospho-D-glyceroyl phosphate <=> 3-Phospho-D-glycerate. ATP + 3-Phospho-D-glycerate <=> ADP + 3-Phospho-D-glyceroyl phosphate (R01512, EC 2.7.2.3). Catalysed by phosphoglycerate kinase: PGK1 (135993556).
(4) 3-Phospho-D-glycerate <=> 2-Phospho-D-glycerate. 2-Phospho-D-glycerate <=> 3-Phospho-D-glycerate (R01518, EC 5.4.2.11). Catalysed by 2,3-bisphosphoglycerate-dependent phosphoglycerate mutase: PGAM1 (135990773).
(5) 2-Phospho-D-glycerate <=> Phosphoenolpyruvate. 2-Phospho-D-glycerate <=> Phosphoenolpyruvate + H2O (R00658, EC 4.2.1.11). Catalysed by enolase 1/2/3: ENO1 (135997422), ENO3 (135999910), ENO2 (135999917); enolase 4: ENO4 (135991109).
(6) Phosphoenolpyruvate => Pyruvate. ATP + Pyruvate <=> ADP + Phosphoenolpyruvate (R00200, EC 2.7.1.40). Catalysed by pyruvate kinase: PKM (135992346).

[Pentose phosphate pathway, non-oxidative phase, fructose-6P => ribose-5P (module M00007, complete in this genome)]
(1) D-Fructose 6-phosphate + D-Glyceraldehyde 3-phosphate <=> D-Erythrose 4-phosphate + D-Xylulose 5-phosphate (R01067, EC 2.2.1.1). Catalysed by transketolase: TKT (135992931).
(2) D-Erythrose 4-phosphate + D-Fructose 6-phosphate <=> Sedoheptulose 7-phosphate + D-Glyceraldehyde 3-phosphate. Sedoheptulose 7-phosphate + D-Glyceraldehyde 3-phosphate <=> D-Erythrose 4-phosphate + D-Fructose 6-phosphate (R08575, EC 2.2.1.2). Catalysed by transaldolase: TALDO1 (135988950).
(3) Sedoheptulose 7-phosphate + D-Glyceraldehyde 3-phosphate <=> D-Ribose 5-phosphate + D-Xylulose 5-phosphate (R01641, EC 2.2.1.1). Catalysed by transketolase: TKT.
(4) D-Xylulose 5-phosphate <=> D-Ribulose 5-phosphate. D-Ribulose 5-phosphate <=> D-Xylulose 5-phosphate (R01529, EC 5.1.3.1). Catalysed by ribulose-phosphate 3-epimerase: RPE (135990548).
(5) D-Ribulose 5-phosphate <=> D-Ribose 5-phosphate. D-Ribose 5-phosphate <=> D-Ribulose 5-phosphate (R01056, EC 5.3.1.6). Catalysed by ribose 5-phosphate isomerase A: RPIA (135988250).

[Citrate cycle, first carbon oxidation, oxaloacetate => 2-oxoglutarate (module M00010, complete in this genome)]
(1) Oxaloacetate + Acetyl-CoA => Citrate. Citrate + CoA <=> Acetyl-CoA + H2O + Oxaloacetate (R00351, EC 2.3.3.1). Catalysed by citrate synthase: CS (136000441).
(2) Citrate => Isocitrate. Citrate <=> cis-Aconitate + H2O (R01325, EC 4.2.1.3). Catalysed by aconitate hydratase: ACO2 (135984575), ACO1 (136001865). Then: Isocitrate <=> cis-Aconitate + H2O (R01900, EC 4.2.1.3). Catalysed by aconitate hydratase: ACO2, ACO1. Alternatively: Citrate <=> Isocitrate (R01324, EC 4.2.1.3). Catalysed by aconitate hydratase: ACO2, ACO1.
(3) Isocitrate => 2-Oxoglutarate. Isocitrate + NADP+ <=> Oxalosuccinate + NADPH + H+ (R01899, EC 1.1.1.42). Catalysed by isocitrate dehydrogenase: IDH1 (135990198), IDH2 (135992494). Then: Oxalosuccinate <=> 2-Oxoglutarate + CO2 (R00268, EC 1.1.1.42). Catalysed by isocitrate dehydrogenase: IDH1, IDH2. Alternatively: Isocitrate + NADP+ <=> 2-Oxoglutarate + CO2 + NADPH + H+ (R00267, EC 1.1.1.42). Catalysed by isocitrate dehydrogenase: IDH1, IDH2. Alternatively: Isocitrate + NAD+ <=> 2-Oxoglutarate + CO2 + NADH + H+ (R00709, EC 1.1.1.41). Catalysed by isocitrate dehydrogenase (NAD+): IDH3B (135987969), IDH3A (135992734), IDH3G (135999783).

[Serine biosynthesis, glycerate-3P => serine (module M00020, complete in this genome)]
(1) 3-Phospho-D-glycerate <=> 3-Phosphonooxypyruvate. 3-Phospho-D-glycerate + NAD+ <=> 3-Phosphonooxypyruvate + NADH + H+ (R01513, EC 1.1.1.95). Catalysed by D-3-phosphoglycerate dehydrogenase / 2-oxoglutarate reductase: PHGDH (135996871).
(2) 3-Phosphonooxypyruvate <=> O-Phospho-L-serine. O-Phospho-L-serine + 2-Oxoglutarate <=> 3-Phosphonooxypyruvate + L-Glutamate (R04173, EC 2.6.1.52). Catalysed by phosphoserine aminotransferase: PSAT1 (136001797).
(3) O-Phospho-L-serine => L-Serine. O-Phospho-L-serine + H2O <=> L-Serine + Orthophosphate (R00582, EC 3.1.3.3). Catalysed by phosphoserine phosphatase: PSPH (135995553).

[Proline biosynthesis, glutamate => proline (module M00015, complete in this genome)]
(1) L-Glutamate => L-Glutamyl 5-phosphate. ATP + L-Glutamate <=> ADP + L-Glutamyl 5-phosphate (R00239, EC 2.7.2.11). Catalysed by delta-1-pyrroline-5-carboxylate synthetase: ALDH18A1 (135990700).
(2) L-Glutamyl 5-phosphate => L-Glutamate 5-semialdehyde. L-Glutamate 5-semialdehyde + Orthophosphate + NADP+ <=> L-Glutamyl 5-phosphate + NADPH + H+ (R03313, EC 1.2.1.41). Catalysed by delta-1-pyrroline-5-carboxylate synthetase: ALDH18A1.
(3) L-Glutamate 5-semialdehyde => (S)-1-Pyrroline-5-carboxylate. L-Glutamate 5-semialdehyde <=> (S)-1-Pyrroline-5-carboxylate + H2O (R03314). Non-enzymatic.
(4) (S)-1-Pyrroline-5-carboxylate => L-Proline. L-Proline + NADP+ <=> (S)-1-Pyrroline-5-carboxylate + NADPH + H+ (R01251, EC 1.5.1.2). Catalysed by pyrroline-5-carboxylate reductase: PYCR3 (135984765), PYCR1 (135996073).

[Urea cycle (module M00029, partly present)]
(1) Ammonia => Carbamoyl phosphate. 2 ATP + Ammonia + CO2 + H2O <=> 2 ADP + Orthophosphate + Carbamoyl phosphate (R00149, EC 6.3.4.16). Catalysed by carbamoyl-phosphate synthase (ammonia): CPS1 (135990221).
(2) Carbamoyl phosphate + L-Ornithine => L-Citrulline. Carbamoyl phosphate + L-Ornithine <=> Orthophosphate + L-Citrulline (R01398, EC 2.1.3.3). Catalysed by ornithine carbamoyltransferase: OTC (136003199).
(3) L-Citrulline + L-Aspartate => N-(L-Arginino)succinate. Reaction R01954.
(4) N-(L-Arginino)succinate => L-Arginine + Fumarate. Reaction R01086.
(5) L-Arginine => L-Ornithine + Urea. L-Arginine + H2O <=> L-Ornithine + Urea (R00551, EC 3.5.3.1). Catalysed by arginase: ARG2 (135988978).

[Further reactions]
- 3-Methyl-2-oxobutanoic acid <=> L-Valine. L-Valine + 2-Oxoglutarate <=> 3-Methyl-2-oxobutanoic acid + L-Glutamate (R01214, EC 2.6.1.42). Catalysed by branched-chain amino acid aminotransferase: BCAT1 (135988508).
- (S)-3-Methyl-2-oxopentanoic acid <=> L-Isoleucine. L-Isoleucine + 2-Oxoglutarate <=> (S)-3-Methyl-2-oxopentanoic acid + L-Glutamate (R02199, EC 2.6.1.42). Catalysed by branched-chain amino acid aminotransferase: BCAT1.
- L-Homocysteine => L-Methionine. 5-Methyltetrahydrofolate + L-Homocysteine <=> Tetrahydrofolate + L-Methionine (R00946, EC 2.1.1.13). Catalysed by 5-methyltetrahydrofolate--homocysteine methyltransferase: MTR (135987403).
- L-Threonine => 2-Oxobutanoate. L-Threonine <=> 2-Oxobutanoate + Ammonia (R00996, EC 4.3.1.19). Catalysed by threonine dehydratase: 135990657; L-serine/L-threonine ammonia-lyase: SDSL (135995291).
- L-Methionine => S-Adenosyl-L-methionine. Orthophosphate + Diphosphate + S-Adenosyl-L-methionine <=> ATP + L-Methionine + H2O (R00177, EC 2.5.1.6). Catalysed by S-adenosylmethionine synthetase: MAT1A (135991061), MAT2B (135994118), MAT2A (135998418).
- L-Cystathionine => L-Cysteine. L-Cystathionine + H2O <=> L-Cysteine + Ammonia + 2-Oxobutanoate (R01001, EC 4.4.1.1). Catalysed by cystathionine gamma-lyase: CTH (136001747).
- N-Acetylornithine => L-Ornithine. N-Acetylornithine + H2O <=> Acetate + L-Ornithine (R00669, EC 3.5.1.14). Catalysed by aminoacylase: ACY1 (135993102).
- D-Fructose 6-phosphate <=> D-Fructose 1,6-bisphosphate. ATP + D-Fructose 6-phosphate <=> ADP + D-Fructose 1,6-bisphosphate (R00756, EC 2.7.1.11). Catalysed by 6-phosphofructokinase 1: PFKP (135984711), PFKL (135991233), PFKM (136000594).
- D-Fructose 1,6-bisphosphate <=> D-Glyceraldehyde 3-phosphate. D-Fructose 1,6-bisphosphate <=> Glycerone phosphate + D-Glyceraldehyde 3-phosphate (R01068, EC 4.1.2.13). Catalysed by fructose-bisphosphate aldolase, class I: ALDOC (135995576), ALDOA (135999446), ALDOB (136001981).
- Phenylpyruvate => L-Phenylalanine. L-Phenylalanine + 2-Oxoglutarate <=> Phenylpyruvate + L-Glutamate (R00694, EC 2.6.1.1). Catalysed by aspartate aminotransferase, cytoplasmic: GOT1 (135991116); aspartate aminotransferase, mitochondrial: GOT2 (135992151).
- 3-(4-Hydroxyphenyl)pyruvate => L-Tyrosine. L-Tyrosine + 2-Oxoglutarate <=> 3-(4-Hydroxyphenyl)pyruvate + L-Glutamate (R00734, EC 2.6.1.1). Catalysed by aspartate aminotransferase, cytoplasmic: GOT1; aspartate aminotransferase, mitochondrial: GOT2.
- D-Ribose 5-phosphate => 5-Phospho-alpha-D-ribose 1-diphosphate. ATP + D-Ribose 5-phosphate <=> AMP + 5-Phospho-alpha-D-ribose 1-diphosphate (R01049, EC 2.7.6.1). Catalysed by ribose-phosphate pyrophosphokinase: PRPS2 (135991351), 135992903, PRPS1 (135993371).
- Pyruvate => Oxaloacetate. ATP + Pyruvate + HCO3- <=> ADP + Orthophosphate + Oxaloacetate (R00344, EC 6.4.1.1). Catalysed by pyruvate carboxylase: PC (136002899).
- L-Aspartate <=> Oxaloacetate. L-Aspartate + 2-Oxoglutarate <=> Oxaloacetate + L-Glutamate (R00355, EC 2.6.1.1). Catalysed by aspartate aminotransferase, cytoplasmic: GOT1; aspartate aminotransferase, mitochondrial: GOT2.
- L-Aspartate => L-Asparagine. ATP + L-Aspartate + L-Glutamine + H2O <=> AMP + Diphosphate + L-Asparagine + L-Glutamate (R00578, EC 6.3.5.4). Catalysed by asparagine synthase (glutamine-hydrolysing): ASNS (135985573).
- L-Glutamate => L-Glutamine. ATP + L-Glutamate + Ammonia <=> ADP + Orthophosphate + L-Glutamine (R00253, EC 6.3.1.2). Catalysed by glutamine synthetase: 135996560, GLUL (135996887).
- L-Threonine <=> Glycine. L-Threonine <=> Glycine + Acetaldehyde (R00751, EC 4.1.2.48). Catalysed by threonine aldolase: 135995907.
- Glycine <=> L-Serine. 5,10-Methylenetetrahydrofolate + Glycine + H2O <=> Tetrahydrofolate + L-Serine (R00945, EC 2.1.2.1). Catalysed by glycine hydroxymethyltransferase: SHMT1 (135994514), SHMT2 (136000564).
- L-Serine => Pyruvate. L-Serine <=> Pyruvate + Ammonia (R00220, EC 4.3.1.17, 4.3.1.19). Catalysed by threonine dehydratase: 135990657; L-serine/L-threonine ammonia-lyase: SDSL.
- 2-Oxoglutarate <=> L-Glutamate. L-Alanine + 2-Oxoglutarate <=> Pyruvate + L-Glutamate (R00258, EC 2.6.1.2). Catalysed by alanine transaminase: GPT (135985216), GPT2 (135991958).
- (S)-1-Pyrroline-5-carboxylate => L-Proline. L-Proline + NAD+ <=> (S)-1-Pyrroline-5-carboxylate + NADH + H+ (R01248, EC 1.5.1.2). Catalysed by pyrroline-5-carboxylate reductase: PYCR3, PYCR1.
- L-Phenylalanine => L-Tyrosine. Tetrahydrobiopterin + L-Phenylalanine + Oxygen <=> Dihydrobiopterin + L-Tyrosine + H2O (R01795, EC 1.14.16.1). Catalysed by phenylalanine-4-hydroxylase: PAH (135992408).
- L-Leucine <=> 4-Methyl-2-oxopentanoate. L-Leucine + 2-Oxoglutarate <=> 4-Methyl-2-oxopentanoate + L-Glutamate (R01090, EC 2.6.1.42). Catalysed by branched-chain amino acid aminotransferase: BCAT1.

[Modules complete in this genome]
- Serine biosynthesis, glycerate-3P => serine (M00020)
- Citrate cycle, first carbon oxidation, oxaloacetate => 2-oxoglutarate (M00010)
- Glycolysis, core module involving three-carbon compounds (M00002)
- PRPP biosynthesis, ribose-5P => PRPP (M00005)
- Pentose phosphate pathway, non-oxidative phase, fructose-6P => ribose-5P (M00007)
- Proline biosynthesis, glutamate => proline (M00015)
